Eubacterium_eligens (ChildrenGutMicrobialGEMs): Cysteine and methionine metabolism
Organism: Lachnospira eligens
13 reactions.

reaction | equation | compartment | EC | gene rule | PMID
O-Acetyl-L-homoserine acetate-lyase (adding methanethiol) | O-Acetyl-L-homoserine + H2S2O3 + trdrd -> Acetate + trdox + Homocysteine + Sulfite | cyrosol | 2.5.1.49 | - | -
5-Methyltetrahydropteroyltri-L-glutamate:L-homocysteine | Homocysteine + 5-Methyltetrahydropteroyltri-L-glutamate <-> L-Methionine + Tetrahydropteroyltri-L-glutamate | cyrosol | 2.1.1.14 | - | -
5-Methyltetrahydrofolate:L-homocysteine S-methyltransferase | Homocysteine + 5-Methyltetrahydrofolate <-> L-Methionine + Tetrahydrofolate | cyrosol | 2.1.1.13 | - | -
ATP:L-methione S-adenosyltransferase | ATP + H2O + L-Methionine -> PPi + Phosphate + S-Adenosyl-L-methionine | cyrosol | 2.5.1.6 | - | -
S-Adenosyl-L-methionine carboxy-lyase | H+ + S-Adenosyl-L-methionine -> CO2 + S-Adenosylmethioninamine | cyrosol | 4.1.1.50 | unknown gene | -
S-Adenosylmethioninamine:putrescine 3-aminopropyltransferase | Putrescine + S-Adenosylmethioninamine -> H+ + 5-Methylthioadenosine + Spermidine | cyrosol | 2.5.1.16 | - | -
Methylthioadenosine methylthioribohydrolase | H2O + 5-Methylthioadenosine <-> Adenine + 5-Methylthio-D-ribose | cyrosol | 3.2.2.16 | - | -
S-Adenosyl-L-homocysteine homocysteinylribohydrolase | H2O + S-Adenosyl-homocysteine <-> Adenine + S-Ribosylhomocysteine | cyrosol | 3.2.2.9 | - | -
O-Acetyl-L-homoserine acetate-lyase (adding methanethiol) | O-Acetyl-L-homoserine + H2S -> H+ + Acetate + Homocysteine | cyrosol | 2.5.1.49 | - | -
Succinyl-CoA:L-homoserine O-succinyltransferase | L-Homoserine + Succinyl-CoA -> CoA + O-Succinyl-L-homoserine | cyrosol | 2.3.1.46 | - | -
O-Succinyl-L-homoserine succinate-lyase (adding cysteine) | H2S + O-Succinyl-L-homoserine -> H+ + Homocysteine + Succinate | cyrosol | 2.5.1.- | - | -
serine O-acetyltransferase | Acetyl-CoA + L-Serine -> CoA + O-Acetyl-L-serine | cyrosol | 2.3.1.30 | - | -
O3-Acetyl-L-serine acetate-lyase (adding hydrogen sulfide) | H2S + O-Acetyl-L-serine -> H+ + Acetate + L-Cysteine | cyrosol | 2.5.1.47 | - | -